A KEGG organism pathway
Organism: Priestia megaterium DSM 319 (Prokaryotes > Bacteria > Bacilli > Priestia)
Projected from a reference pathway through KEGG orthologs, so not all of it need apply to this organism.

Reactions
- L-Selenocysteine => L-Alanine + Hydrogen selenide. L-Selenocysteine + Reduced acceptor <=> Hydrogen selenide + L-Alanine + Acceptor (R03599, EC 4.4.1.16). Catalysed by cysteine desulfurase / selenocysteine lyase: sufS (BMD_4978).
- L-Seryl-tRNA(Sec) + Selenophosphoric acid => L-Selenocysteinyl-tRNA(Sec). L-Seryl-tRNA(Sec) + Selenophosphoric acid <=> L-Selenocysteinyl-tRNA(Sec) + Orthophosphate (R08219, EC 2.9.1.1). Catalysed by L-seryl-tRNA(Ser) seleniumtransferase: selA (BMD_1488).
- Selenate => Adenylyl selenate. ATP + Selenate <=> Diphosphate + Adenylyl selenate (R04929, EC 2.7.7.4). Catalysed by sulfate adenylyltransferase: sat (BMD_4916).
- L-Selenocysteine => L-Selenocystathionine. O-Phosphorylhomoserine + L-Selenocysteine <=> L-Selenocystathionine + Orthophosphate (R04944, EC 2.5.1.48). Catalysed by cystathionine gamma-synthase: metB (BMD_1396), BMD_1878.
- L-Selenocystathionine => Selenohomocysteine. L-Selenocystathionine + H2O <=> Selenohomocysteine + Ammonia + Pyruvate (R04941, EC 4.4.1.13). Catalysed by cysteine-S-conjugate beta-lyase: metC (BMD_1397); cysteine-S-conjugate beta-lyase: patB (BMD_4937).
- Selenohomocysteine => L-Selenomethionine. Selenohomocysteine + 5-Methyltetrahydropteroyltri-L-glutamate <=> L-Selenomethionine + Tetrahydropteroyltri-L-glutamate (R09365, EC 2.1.1.13, 2.1.1.14). Catalysed by 5-methyltetrahydrofolate--homocysteine methyltransferase: metH (BMD_1273); 5-methyltetrahydropteroyltriglutamate--homocysteine methyltransferase: metE (BMD_3527); methionine synthase / methylenetetrahydrofolate reductase (NADH): yitJ (BMD_1274).
- L-Selenomethionine => Methaneselenol. L-Selenomethionine + H2O <=> Methaneselenol + Ammonia + 2-Oxobutanoate (R04770, EC 4.4.1.11). Catalysed by methionine-gamma-lyase: megL (BMD_1512).
- L-Selenomethionine => Selenomethionyl-tRNA(Met). ATP + L-Selenomethionine + tRNA(Met) <=> AMP + Diphosphate + Selenomethionyl-tRNA(Met) (R04773, EC 6.1.1.10). Catalysed by methionyl-tRNA synthetase: metG (BMD_0055).
- L-Selenocysteine => L-Selenocystathionine. O-Succinyl-L-homoserine + L-Selenocysteine <=> L-Selenocystathionine + Succinate (R04946, EC 2.5.1.48). Catalysed by cystathionine gamma-synthase: metB, BMD_1878.
- Selenite => Hydrogen selenide. Hydrogen selenide + 3 NADP+ + 3 H2O <=> Selenite + 3 NADPH + 5 H+ (R03596, EC 1.8.1.9). Catalysed by thioredoxin reductase (NADPH): BMD_1090, BMD_2804, trxB (BMD_5050).
- Methylselenic acid => Methaneselenol. 2 NADPH + 2 H+ + Methylselenic acid <=> 2 NADP+ + 2 H2O + Methaneselenol (R09372, EC 1.8.1.9). Catalysed by thioredoxin reductase (NADPH): BMD_1090, BMD_2804, trxB.

The pathway described above: Selenocompound metabolism - Priestia megaterium DSM 319
KEGG pathway bmd00450
Class: Metabolism > Metabolism of other amino acids
